Pantothenate and CoA biosynthesis in Caldisericum exile (strain DSM 21853 / NBRC 104410 / AZM16c01)
Subsystem of Path2Models BMID000000141653, a genome-scale metabolic model of Caldisericum exile (strain DSM 21853 / NBRC 104410 / AZM16c01). It holds 12 reactions and 7 genes.
The model assigns no subsystems; reactions are grouped by the KEGG pathway of their KEGG reaction, so a group may be only a fragment of its pathway. Arrows are two-way because the pipeline did not curate directions.

1. L-Valine:2-oxoglutarate aminotransferase, EC 2.6.1.42, 2.6.1.6
   3-methyl-2-oxobutanoate + L-glutamate <=> L-valine zwitterion + 2-oxoglutarate  (intracellular)
   Genes: CSE_00070

2. ATP:dephospho-CoA 3'-phosphotransferase, EC 2.7.1.24
   H(+) + CoA + ADP <=> ATP + 3'-dephospho-CoA(2-)  (intracellular)
   Genes: CSE_09150

3. ATP:pantetheine-4'-phosphate adenylyltransferase, EC 2.7.7.3
   H(+) + ATP + D-pantetheine 4'-phosphate <=> diphosphate(3-) + 3'-dephospho-CoA(2-)  (intracellular)
   Genes: CSE_09980

4. Dephospho-CoA nucleotidohydrolase, EC 3.6.1.9
   H2O + 3'-dephospho-CoA(2-) <=> 2 H(+) + AMP + D-pantetheine 4'-phosphate  (intracellular)
   Genes: CSE_09980

5. ATP:pantothenate 4'-phosphotransferase, EC 2.7.1.33, 2.7.1.34
   H(+) + D-pantetheine 4'-phosphate + ADP <=> pantetheine + ATP  (intracellular)
   Genes: CSE_12490

6. N-[(R)-4'-Phosphopantothenoyl]-L-cysteine carboxy-lyase, EC 4.1.1.36
   H(+) + N-[(R)-4-phosphonatopantothenoyl]-L-cysteinate <=> CO(2) + D-pantetheine 4'-phosphate  (intracellular)
   Genes: CSE_10480

7. (R)-4'-Phosphopantothenate:L-cysteine ligase, EC 6.3.2.5
   H(+) + diphosphate(3-) + AMP + N-[(R)-4-phosphonatopantothenoyl]-L-cysteinate <=> ATP + (R)-4'-phosphopantothenate + L-cysteine zwitterion  (intracellular)
   Genes: CSE_10480

8. (R)-4'-Phosphopantothenate:L-cysteine ligase, EC 6.3.2.5
   (R)-4'-phosphopantothenate + L-cysteine zwitterion + CTP(3-) <=> H(+) + diphosphate(3-) + CMP + N-[(R)-4-phosphonatopantothenoyl]-L-cysteinate  (intracellular)
   Genes: CSE_10480

9. ATP:pantothenate 4'-phosphotransferase, EC 2.7.1.33
   H(+) + N-[(R)-4-phosphonatopantothenoyl]-L-cysteinate + ADP <=> ATP + N-[(R)-pantothenoyl]-L-cysteinate  (intracellular)
   Genes: CSE_12490

10. ATP:pantothenate 4'-phosphotransferase, EC 2.7.1.33
   H(+) + (R)-4'-phosphopantothenate + ADP <=> ATP + (R)-pantothenate  (intracellular)
   Genes: CSE_12490

11. CoA:apo-[acyl-carrier-protein] pantetheinephosphotransferase, EC 2.7.8.-, 2.7.8.7
   CoA + apo-[acyl-carrier protein] <=> adenosine 3',5'-bisphosphate + holo-[acyl-carrier protein]  (intracellular)
   Genes: CSE_05640

12. (R)-Pantoate:NADP+ 2-oxidoreductase, EC 1.1.1.169
   H(+) + NADPH + 2-dehydropantoate <=> NADP(+) + (R)-pantoate  (intracellular)
   Genes: CSE_14470

Genes: CSE_00070, CSE_09150, CSE_05640, CSE_12490, CSE_10480, CSE_14470, CSE_09980